One carbon pool by folate in Latilactobacillus sakei
Subsystem of Lactobacillus sakei strain MFPB16A1401 (Tjmoutinho/Lactobacillus), a genome-scale metabolic model of Latilactobacillus sakei. It holds 10 reactions and 7 genes.
The model file names no subsystems; reactions are grouped by the subsystem or pathway that their identifiers have in BiGG, VMH, KEGG or MetaCyc, so a group may be only a fragment of its pathway.

1. 5,10-methylenetetrahydrofolate:NADP+ oxidoreductase (rxn00907_c), EC 1.5.1.5
   NADP + 5-10-Methylenetetrahydrofolate <=> NADPH + 5-10-Methenyltetrahydrofolate  (cytosol)
   Genes: 1599__SBML_DOTFSBML_DOT__peg_._744 and 1599__SBML_DOTFSBML_DOT__peg_._744

2. 5,10-Methenyltetrahydrofolate 5-hydrolase(decyclizing) (rxn01211_c), EC 3.5.4.9
   H2O + 5-10-Methenyltetrahydrofolate <=> H+ + 10-Formyltetrahydrofolate  (cytosol)
   Genes: 1599__SBML_DOTFSBML_DOT__peg_._1024 or (1599__SBML_DOTFSBML_DOT__peg_._744 and 1599__SBML_DOTFSBML_DOT__peg_._744)

3. Formate:tetrahydrofolate ligase (ADP-forming) (rxn00690_c), EC 6.3.4.3
   ATP + Formate + Tetrahydrofolate <=> ADP + Phosphate + 10-Formyltetrahydrofolate  (cytosol)
   Genes: 1599__SBML_DOTFSBML_DOT__peg_._1024

4. rxn03005 (rxn03005_c), EC 2.1.2.2
   2 H+ + Tetrahydrofolate + N-Formyl-GAR <=> H2O + 5-10-Methenyltetrahydrofolate + GAR  (cytosol)
   Genes: 1599__SBML_DOTFSBML_DOT__peg_._731

5. S-Aminomethyldihydrolipoylprotein:(6S)-tetrahydrofolate aminomethyltransferase (ammonia-forming) (rxn01652_c), EC 2.1.2.10
   H2O + 5-10-Methenyltetrahydrofolate <=> H+ + 5-Formyltetrahydrofolate  (cytosol)
   Genes: 1599__SBML_DOTFSBML_DOT__peg_._731

6. 5-Formyltetrahydrofolate:L-glutamate N-formiminotransferase (rxn02283_c), EC 2.1.2.5
   L-Glutamate + 5-Formyltetrahydrofolate <=> H+ + Tetrahydrofolate + N-Formyl-L-glutamate  (cytosol)
   Genes: 1599__SBML_DOTFSBML_DOT__peg_._757

7. 5,6,7,8-Tetrahydrofolate:NADP+ oxidoreductase (rxn00686_c), EC 1.5.1.3
   NADP + Tetrahydrofolate <=> NADPH + H+ + Dihydrofolate  (cytosol)
   Genes: 1599__SBML_DOTFSBML_DOT__peg_._1087 or 1599__SBML_DOTFSBML_DOT__peg_._1746

8. Dihydrofolate:NADP+ oxidoreductase (rxn01602_c), EC 1.5.1.3
   NADP + Dihydrofolate <=> NADPH + H+ + Folate  (cytosol)
   Genes: 1599__SBML_DOTFSBML_DOT__peg_._1087 or 1599__SBML_DOTFSBML_DOT__peg_._1746

9. 5-Formyltetrahydrofolate cyclo-ligase (ADP-forming) (rxn01653_c), EC 6.3.3.2
   ATP + 5-Formyltetrahydrofolate => ADP + Phosphate + 5-10-Methenyltetrahydrofolate  (cytosol)
   Genes: 1599__SBML_DOTFSBML_DOT__peg_._1398

10. 5-methyltetrahydrofolate:NADP+ oxidoreductase (rxn00910_c), EC 1.5.1.20
   NADPH + H+ + 5-10-Methylenetetrahydrofolate => NADP + 5-Methyltetrahydrofolate  (cytosol)

Genes: 1599__SBML_DOTFSBML_DOT__peg_._744, 1599__SBML_DOTFSBML_DOT__peg_._757, 1599__SBML_DOTFSBML_DOT__peg_._1024, 1599__SBML_DOTFSBML_DOT__peg_._1398, 1599__SBML_DOTFSBML_DOT__peg_._731, 1599__SBML_DOTFSBML_DOT__peg_._1087, 1599__SBML_DOTFSBML_DOT__peg_._1746